L-methionine degradation III in Phenylobacterium zucineum
Subsystem of Phenylobacterium-zucineum (paromita98/RECONSTRUCTION-OF-GENOME-SCALE-METABOLIC-MODEL), a genome-scale metabolic model of Phenylobacterium zucineum. It holds 18 reactions and 1 gene.

reaction | equation | compartment | EC | gene rule | PMID
rxn00011_c0: pyruvate:thiamin diphosphate acetaldehydetransferase (decarboxylating) | Pyruvate + H+ + TPP -> CO2 + 2-Hydroxyethyl-ThPP | cytosol | 2.2.1.6, 4.1.3.18 | NC_011144_1_967268_965556 | -
rxn00543_c0: Ethanol:NAD+ oxidoreductase | NAD + Ethanol <-> H+ + NADH + Acetaldehyde | cytosol | 1.1.1.1 | - | -
rxn00763_c0: Glycerol:NAD+ oxidoreductase | NAD + Glycerol <-> H+ + NADH + D-Glyceraldehyde | cytosol | 1.1.1.1 | - | -
rxn01530_c0: Retinol:NAD+ oxidoreductase | NAD + Retinol <-> H+ + NADH + Retinal | cytosol | 1.1.1.1 | - | -
rxn01710_c0: Propane-1,3-diol:NAD+ 1-oxidoreductase | H+ + NADH + Propanal <-> NAD + Optal | cytosol | 1.1.1.1 | - | -
rxn01902_c0: Phenylethylalcohol:NAD+ oxidoreductase | NAD + 2-phenylethanol <-> H+ + NADH + alpha-Tolualdehyde | cytosol | 1.1.1.1 | - | -
rxn02996_c0: 4-Hydroxyphenylethanol:NAD+ oxidoreductase | NAD + Tyrosol <-> H+ + NADH + 4-Hydroxyphenylacetaldehyde | cytosol | 1.1.1.1 | - | -
rxn03282_c0: rxn03282 | NAD + 5beta-Cholestane-3alpha,7alpha,26-triol <-> H+ + NADH + 3alpha,7alpha-Dihydroxy-5beta-cholestan-26-al | cytosol | 1.1.1.1 | - | -
rxn03333_c0: 3,4-Dihydroxyphenylethyleneglycol:NAD+ oxidoreductase | NAD + 3,4-Dihydroxyphenylethyleneglycol <-> H+ + NADH + 3,4-Dihydroxymandelaldehyde | cytosol | 1.1.1.1 | - | -
rxn03955_c0: 3-Methylbutanol:NAD(P) oxidoreductase | NAD + Isoamyl alcohol <-> H+ + NADH + 3-Methylbutanal | cytosol | 1.1.1.1 | - | -
rxn04726_c0: 1-hydroxymethylnaphthalene:NAD+ oxidoreductase | NAD + 1-Naphthalenemethanol <-> H+ + NADH + 1-Naphthaldehyde | cytosol | 1.1.1.1 | - | -
rxn04736_c0: (2-naphthyl)methanol:NAD+ oxidoreductase | NAD + (2-Naphthyl)methanol <-> H+ + NADH + 2-Naphthaldehyde | cytosol | 1.1.1.1 | - | -
rxn04908_c0: Trichloroethanol:NAD+ oxidoreductase | H+ + NADH + Chloral hydrate -> H2O + NAD + Trichloroethanol | cytosol | 1.1.1.1 | - | -
rxn11809_c0: alcophosphamide:NAD+ oxidoreductase | H+ + NADH + Aldophosphamide <-> NAD + Alcophosphamide | cytosol | 1.1.1.1 | - | -
rxn11834_c0: 2-phenyl-1,3-propanediol monocarbamate:NAD+ oxidoreductase | NAD + 2-Phenyl-1,3-propanediol monocarbamate <-> H+ + NADH + 3-Carbamoyl-2-phenylpropionaldehyde | cytosol | 1.1.1.1 | - | -
rxn11838_c0: 4-hydroxy-5-phenyltetrahydro-1,3-oxazin-2-one:NAD+ oxidoreductase | NAD + 4-Hydroxy-5-phenyltetrahydro-1,3-oxazin-2-one <-> H+ + NADH + 5-Phenyl-1,3-oxazinane-2,4-dione | cytosol | 1.1.1.1 | - | -
rxn14054_c0: trans-3-Chloro-2-propene-1-ol:NAD+ oxidoreductase | NAD + trans-3-Chloro-2-propene-1-ol <-> H+ + NADH + 3-Chloroallyl aldehyde | cytosol | 1.1.1.1 | - | -
rxn14089_c0: cis-3-Chloro-2-propene-1-ol:NAD+ oxidoreductase | NAD + cis-3-Chloro-2-propene-1-ol <-> H+ + NADH + cis-3-Chloroallyl aldehyde | cytosol | 1.1.1.1 | - | -